Naphthalene degradation - Listeria monocytogenes M7 (serotype 4a)
KEGG pathway lmq00626
Organism: Listeria monocytogenes M7 (serotype 4a) (Prokaryotes > Bacteria > Bacilli > Listeria)
Derived from the reference map by orthology, which does not show that the pathway is active here.
Class: Metabolism > Xenobiotics biodegradation and metabolism

[Reactions]
1-Hydroxymethylnaphthalene => 1-Naphthaldehyde. 1-Hydroxymethylnaphthalene + NAD+ <=> 1-Naphthaldehyde + NADH + H+ (R06917, EC 1.1.1.1). Catalysed by acetaldehyde dehydrogenase / alcohol dehydrogenase: adhE (LMM7_1726).
(2-Naphthyl)methanol => 2-Naphthaldehyde. (2-Naphthyl)methanol + NAD+ <=> 2-Naphthaldehyde + NADH + H+ (R06927, EC 1.1.1.1). Catalysed by acetaldehyde dehydrogenase / alcohol dehydrogenase: adhE.
